Amino sugar and nucleotide sugar metabolism in an organism or community that the file does not name
Subsystem of M_xanthus_model_V4 (BondonMickael/M_xanthus-E_coli-Predation), a genome-scale metabolic model of an organism or community that the file does not name. It holds 10 reactions and 8 genes.
The model file names no subsystems; reactions are grouped by the subsystem or pathway that their identifiers have in BiGG, VMH, KEGG or MetaCyc, so a group may be only a fragment of its pathway.

- NADP + UDP-MurNAc <=> H+ + NADPH + UDP-N-acetylglucosamine enolpyruvate in the cytosol. UDP-N-acetylmuramate:NADP+ oxidoreductase (EC 1.1.1.158, 1.3.1.98), encoded by MXAN_5602 or MXAN_5602.
- Chitobiose + H2O => 2 N-Acetyl-D-glucosamine in the cytosol. chitobiose N-acetylglucosaminohydrolase [c] (EC 3.2.1.52), encoded by MXAN_4587.
- Acetyl-CoA + D-Glucosamine1-phosphate => N-Acetyl-D-glucosamine1-phosphate + CoA + H+ in the cytosol. Acetyl-CoA:D-glucosamine-1-phosphate N-acetyltransferase (EC 2.3.1.157), encoded by MXAN_1385.
- N-Acetyl-D-glucosamine1-phosphate + H+ + UTP => PPi + UDP-N-acetylglucosamine in the cytosol. UTP:N-acetyl-alpha-D-glucosamine-1-phosphate uridylyltransferase (EC 2.7.7.23), encoded by MXAN_1385.
- H2O + UDP-N-acetylglucosamine => N-Acetyl-D-mannosamine + H+ + UDP in the cytosol. UDP-N-acetyl-D-glucosamine 2-epimerase (EC 5.1.3.14, 3.2.1.183), encoded by MXAN_1101.
- UDP-N-acetylglucosamine <=> UDP-N-acetyl-D-mannosamine in the cytosol. UDP-N-acetyl-D-glucosamine 2-epimerase (EC 5.1.3.14), encoded by MXAN_1101.
- Phosphoenolpyruvate + UDP-N-acetylglucosamine => Phosphate + UDP-N-acetylglucosamine enolpyruvate in the cytosol. Phosphoenolpyruvate:UDP-N-acetyl-D-glucosamine 1-carboxyvinyl-transferase [c] (EC 2.5.1.7), encoded by MXAN_4909.
- H2O + 2 NAD + UDP-N-acetylglucosamine <=> UDP-N-acetyl-D-glucosaminouronate + 3 H+ + 2 NADH in the cytosol. UDP-N-acetyl-D-glucosamine:NAD+ 6-oxidoreductase (EC 1.1.1.136), encoded by MXAN_2689.
- D-Glucosamine1-phosphate <=> D-Glucosamine phosphate in the cytosol. D-Glucosamine 1-phosphate 1,6-phosphomutase (EC 5.4.2.10), encoded by MXAN_4352.
- D-Glucosamine phosphate + H2O => D-fructose-6-phosphate + NH3 in the cytosol. D-glucosamine-6-phosphate aminohydrolase (ketol isomerizing) [c] (EC 3.5.99.6), encoded by MXAN_6371.

Genes: MXAN_1101, MXAN_6371, MXAN_5602, MXAN_4909, MXAN_4587, MXAN_2689, MXAN_1385, MXAN_4352